# Glycerophospholipid metabolism - Chlamydia psittaci 84/55
KEGG pathway cpsb00564
Organism: Chlamydia psittaci 84/55 (Prokaryotes > Bacteria > Chlamydiota > Chlamydia)
Projected from a reference pathway through KEGG orthologs, so not all of it need apply to this organism.
Class: Metabolism > Lipid metabolism

Phosphatidylethanolamine (PE) biosynthesis, PA => PS => PE (module M00093, complete in this genome):
Step 1: Phosphatidate => CDP-diacylglycerol. CTP + Phosphatidate <=> Diphosphate + CDP-diacylglycerol (R01799, EC 2.7.7.41). Catalysed by phosphatidate cytidylyltransferase: B595_0202.
Step 2: CDP-diacylglycerol => Phosphatidylserine. CDP-diacylglycerol + L-Serine <=> CMP + Phosphatidylserine (R01800, EC 2.7.8.8). Catalysed by CDP-diacylglycerol---serine O-phosphatidyltransferase: B595_0892.
Step 3: Phosphatidylserine => Phosphatidylethanolamine. Phosphatidylserine <=> Phosphatidylethanolamine + CO2 (R02055, EC 4.1.1.65). Catalysed by phosphatidylserine decarboxylase: psd (B595_1062).

Further reactions:
  sn-Glycerol 3-phosphate <=> Glycerone phosphate. sn-Glycerol 3-phosphate + NAD+ <=> Glycerone phosphate + NADH + H+ (R00842, EC 1.1.1.94). Catalysed by glycerol-3-phosphate dehydrogenase (NAD(P)+): B595_1045.
  1-Acyl-sn-glycerol 3-phosphate => Phosphatidate. Phosphatidate + CoA <=> 1-Acyl-sn-glycerol 3-phosphate + Acyl-CoA (R02241, EC 2.3.1.51). Catalysed by 1-acyl-sn-glycerol-3-phosphate acyltransferase: B595_0200, B595_0963.
  sn-Glycerol 3-phosphate <=> Glycerone phosphate. sn-Glycerol 3-phosphate + NADP+ <=> Glycerone phosphate + NADPH + H+ (R00844, EC 1.1.1.94). Catalysed by glycerol-3-phosphate dehydrogenase (NAD(P)+): B595_1045.
  sn-Glycerol 3-phosphate => 1-Acyl-sn-glycerol 3-phosphate. sn-Glycerol 3-phosphate + Acyl-CoA <=> 1-Acyl-sn-glycerol 3-phosphate + CoA (R00851, EC 2.3.1.15). Catalysed by glycerol-3-phosphate O-acyltransferase: B595_0928.
  CDP-diacylglycerol => Phosphatidylglycerophosphate. CDP-diacylglycerol + sn-Glycerol 3-phosphate <=> CMP + Phosphatidylglycerophosphate (R01801, EC 2.7.8.5). Catalysed by CDP-diacylglycerol---glycerol-3-phosphate 3-phosphatidyltransferase: B595_0145, pgsA (B595_0942).

Modules complete in this genome:
  Phosphatidylethanolamine (PE) biosynthesis, PA => PS => PE (M00093)
